m9-EX_glc__D_e:10.0-EX_glu__L_e:8.33Context_Model (extrevaro/e-merlin): Nitrogen metabolism
Organism: Escherichia coli str. K-12 substr. MG1655
9 reactions and 12 genes.
The model file names no subsystems; reactions are grouped by the subsystem or pathway that their identifiers have in BiGG, VMH, KEGG or MetaCyc, so a group may be only a fragment of its pathway.

1. 4-(2-Aminoethyl)-1,2-benzenediol:oxygen oxidoreductase(deaminating)(flavin-containing) (42A12BOOXpp), EC 1.4.3.21, 1.4.3.4, 1.4.9.2
   Dopamine + H2O + O2 => 3,4-Dihydroxyphenylacetaldehyde + Hydrogen peroxide + Ammonium  (periplasm)
   Genes: tynA [b1386]

2. Allantoinase (ALLTN), EC 3.5.2.5
   Allantoin + H2O => Allantoate + H+  (cytosol)
   Genes: allB [b0512]

3. Carbamate kinase (CBMKr), EC 2.7.2.2
   ATP C10H12N5O13P3 + CO2 + Ammonium <=> ADP C10H12N5O10P2 + Carbamoyl phosphate + 2 H+  (cytosol)
   Genes: yahI [b0323] or ybcF [b0521] or yqeA [b2874]

4. Cyanate aminohydrolase (CYNTAH), EC 4.2.1.104
   Cyanate + 3 H+ + Bicarbonate => 2 CO2 + Ammonium  (cytosol)
   Genes: cynS [b0340]

5. Nitrate reductase (Ubiquinol-8) (NO3R1bpp)
   Ubiquinol-8 [cytosol] + Nitrate [periplasm] => Ubiquinone-8 [cytosol] + H2O [periplasm] + Nitrite [periplasm]
   Genes: napC [b2202] and napB [b2203] and napH [b2204] and napG [b2205] and napA [b2206]

6. Nitrate reductase (Menaquinol-8) (periplasm) (NO3R2bpp), EC 1.7.99.4
   Menaquinol 8 [cytosol] + Nitrate [periplasm] => Menaquinone 8 [cytosol] + H2O [periplasm] + Nitrite [periplasm]
   Genes: napC [b2202] and napB [b2203] and napA [b2206]

7. Phenethylamine oxidase (PEAMNOpp), EC 1.4.3.21, 1.4.3.22, 1.4.3.4
   H2O + O2 + Phenethylamine => Hydrogen peroxide + Ammonium + Phenylacetaldehyde  (periplasm)
   Genes: tynA [b1386]

8. Tyramine:oxygen oxidoreductase(deaminating)(flavin-containing) (periplasm) (TYROXDApp), EC 1.4.3.21, 1.4.3.22, 1.4.3.4
   H2O + O2 + Tyramine => 4-Hydroxyphenylacetaldehyde + Hydrogen peroxide + Ammonium  (periplasm)
   Genes: tynA [b1386]

9. Ureidoglycolate hydrolase (UGLYCH), EC 3.5.1.116, 3.5.3.19
   2 H+ + H2O + (-)-Ureidoglycolate => CO2 + Glyoxylate + 2 Ammonium  (cytosol)
   Genes: allA [b0505]

Genes: tynA, allB, yahI, ybcF, yqeA, cynS, napC, napB, napH, napG, napA, allA